MegaModel for ASV04297 from 2 GCFs (ModelSEED/ProjectNotebooks): Peptide metabolism
Organism: an organism or community that the file does not name
15 reactions and 2 genes.
The model file names no subsystems; reactions are grouped by the subsystem or pathway that their identifiers have in BiGG, VMH, KEGG or MetaCyc, so a group may be only a fragment of its pathway.

1. Hydrolysis of L-alanyl-L-aspartate (ALAASP1c), EC 3.4.11.23
   L-alanyl-L-aspartate + H2O <=> L-alanine + L-aspartate  (cytosol)
   Genes: AYP72_RS04570 or AYP72_RS01150
   MetaNetX MNXR63966

2. Hydrolysis of L-alanyl-L-glutamine (ALAGLN1c), EC 3.4.11.23
   L-alanyl-L-glutamine + H2O <=> L-glutamine + L-alanine  (cytosol)
   Genes: AYP72_RS04570 or AYP72_RS01150
   MetaNetX MNXR63967

3. Hydrolysis of L-alanyl-L-glutamate (ALAGLU1c), EC 3.4.11.23
   L-alanyl-L-glutamate + H2O <=> L-alanine + L-glutamate  (cytosol)
   Genes: AYP72_RS04570 or AYP72_RS01150
   MetaNetX MNXR46338

4. Hydrolysis of L-alanylglycine (ALAGLY1c), EC 3.4.11.23
   L-alanylglycine + H2O <=> Glycine + L-alanine  (cytosol)
   Genes: AYP72_RS04570 or AYP72_RS01150
   MetaNetX MNXR63968

5. Hydrolysis of L-alanyl-L-histidine (ALAHIS1c), EC 3.4.11.23
   L-alanyl-L-histidine + H2O <=> L-histidine + L-alanine  (cytosol)
   Genes: AYP72_RS04570 or AYP72_RS01150
   MetaNetX MNXR63969

6. Hydrolysis of L-alanyl-L-leucine (ALALEU1c), EC 3.4.11.23
   L-alanyl-L-leucine + H2O <=> L-leucine + L-alanine  (cytosol)
   Genes: AYP72_RS04570 or AYP72_RS01150
   MetaNetX MNXR14387

7. Hydrolysis of L-alanyl-L-threonine (ALATHR1c), EC 3.4.11.23
   L-alanyl-L-threonine + H2O <=> L-threonine + L-alanine  (cytosol)
   Genes: AYP72_RS04570 or AYP72_RS01150
   MetaNetX MNXR80879

8. Hydrolysis of L-methionyl-L-alanine (METALA1c), EC 3.4.11.23
   L-methionyl-L-alanine + H2O <=> L-alanine + L-methionine  (cytosol)
   Genes: AYP72_RS04570 or AYP72_RS01150
   MetaNetX MNXR80876

9. Hydrolysis of Glycyl-L-methionine (GLYMET1c), EC 3.4.11.23
   Glycyl-L-methionine + H2O <=> Glycine + L-methionine  (cytosol)
   Genes: AYP72_RS04570 or AYP72_RS01150
   MetaNetX MNXR63965

10. Hydrolysis of Glycyl-L-asparagine (GLYASN1c), EC 3.4.11.23
   Glycyl-L-asparagine + H2O <=> L-asparagine + Glycine  (cytosol)
   Genes: AYP72_RS04570 or AYP72_RS01150
   MetaNetX MNXR63971

11. Hydrolysis of Glycyl-L-aspartate (GLYASP1c), EC 3.4.11.23
   Glycyl-L-aspartate + H2O <=> L-aspartate + Glycine  (cytosol)
   Genes: AYP72_RS04570 or AYP72_RS01150
   MetaNetX MNXR63975

12. Hydrolysis of Glycyl-L-glutamine (GLYGLN1c), EC 3.4.11.23
   Glycyl-L-glutamine + H2O <=> L-glutamine + Glycine  (cytosol)
   Genes: AYP72_RS04570 or AYP72_RS01150
   MetaNetX MNXR63972

13. Hydrolysis of Glycyl-L-glutamate (GLYGLU1c), EC 3.4.11.23
   Glycyl-L-glutamate + H2O <=> L-glutamate + Glycine  (cytosol)
   Genes: AYP72_RS04570 or AYP72_RS01150
   MetaNetX MNXR63973

14. Hydrolysis of Glycyl-L-tyrosine (GLYTYR1c), EC 3.4.11.23
   Glycyl-L-tyrosine + H2O <=> L-tyrosine + Glycine  (cytosol)
   Genes: AYP72_RS04570 or AYP72_RS01150
   MetaNetX MNXR29607

15. Gly-Cys aminopeptidase (AMPTASEGC)
   Gly-Cys + H2O => L-cysteine + Glycine  (cytosol)
   Genes: AYP72_RS04570 or AYP72_RS01150
   MetaNetX MNXR29604